A KEGG organism pathway
Organism: Streptomyces sp. CNQ-509 (Prokaryotes > Bacteria > Actinomycetota > Streptomyces)
Genes are placed on KEGG's reference pathway by orthology. The organism may not use every step.

## Reaction sequence 1 (genes listed for only part of it)
1) Phenylacetic acid => Phenylacetyl-CoA. ATP + Phenylacetic acid + CoA <=> AMP + Diphosphate + Phenylacetyl-CoA (R02539, EC 6.2.1.30). Catalysed by phenylacetate-CoA ligase: AA958_12240.
2) Phenylacetyl-CoA => 2-(1,2-Epoxy-1,2-dihydrophenyl)acetyl-CoA. Phenylacetyl-CoA + Oxygen + NADPH + H+ <=> 2-(1,2-Epoxy-1,2-dihydrophenyl)acetyl-CoA + H2O + NADP+ (R09838, EC 1.14.13.149). Catalysed by ring-1,2-phenylacetyl-CoA epoxidase subunit PaaA: AA958_16410; ring-1,2-phenylacetyl-CoA epoxidase subunit PaaB: paaB (AA958_16405); ring-1,2-phenylacetyl-CoA epoxidase subunit PaaC: AA958_16400; ring-1,2-phenylacetyl-CoA epoxidase subunit PaaD: AA958_16395; ring-1,2-phenylacetyl-CoA epoxidase subunit PaaE: AA958_16390.
3) 2-(1,2-Epoxy-1,2-dihydrophenyl)acetyl-CoA <=> 2-Oxepin-2(3H)-ylideneacetyl-CoA (R09837, EC 5.3.3.18). Catalysed by 2-(1,2-epoxy-1,2-dihydrophenyl)acetyl-CoA isomerase: AA958_23275.
4) 2-Oxepin-2(3H)-ylideneacetyl-CoA => 3-Oxo-5,6-dehydrosuberyl-CoA semialdehyde. Reaction R09836. No gene is listed for this step.
5) 3-Oxo-5,6-dehydrosuberyl-CoA semialdehyde => 3-Oxo-5,6-dehydrosuberyl-CoA. Reaction R09820. No gene is listed for this step.
6) 3-Oxo-5,6-dehydrosuberyl-CoA => 5-Carboxy-2-pentenoyl-CoA. 3-Oxo-5,6-dehydrosuberyl-CoA + CoA <=> 5-Carboxy-2-pentenoyl-CoA + Acetyl-CoA (R09839, EC 2.3.1.223). Catalysed by 2-(1,2-epoxy-1,2-dihydrophenyl)acetyl-CoA isomerase: AA958_23275.
7) 5-Carboxy-2-pentenoyl-CoA => (3S)-3-Hydroxyadipyl-CoA. 5-Carboxy-2-pentenoyl-CoA + H2O <=> (3S)-3-Hydroxyadipyl-CoA (R06942, EC 4.2.1.17). Catalysed by enoyl-CoA hydratase: AA958_25260.
8) (3S)-3-Hydroxyadipyl-CoA => 3-Oxoadipyl-CoA. (3S)-3-Hydroxyadipyl-CoA + NAD+ <=> 3-Oxoadipyl-CoA + NADH + H+ (R06941, EC 1.1.1.157). Catalysed by 3-hydroxybutyryl-CoA dehydrogenase: AA958_03680, AA958_12230, AA958_24930, AA958_28655.
9) 3-Oxoadipyl-CoA => Succinyl-CoA. Reaction R00829. No gene is listed for this step.

## Further reactions
- trans-Cinnamate => cis-3-(3-Carboxyethenyl)-3,5-cyclohexadiene-1,2-diol. trans-Cinnamate + Oxygen + NADH + H+ <=> cis-3-(3-Carboxyethenyl)-3,5-cyclohexadiene-1,2-diol + NAD+ (R06783, EC 1.14.12.19). Catalysed by 3-phenylpropionate/trans-cinnamate dioxygenase ferredoxin reductase component: AA958_06635, AA958_08940; 3-phenylpropionate/trans-cinnamate dioxygenase ferredoxin component: AA958_05580, AA958_14035.
- trans-3-Hydroxycinnamate => trans-2,3-Dihydroxycinnamate. trans-3-Hydroxycinnamate + Oxygen + NADH + H+ <=> trans-2,3-Dihydroxycinnamate + H2O + NAD+ (R06787, EC 1.14.13.127). Catalysed by 3-(3-hydroxy-phenyl)propionate hydroxylase: AA958_26575.
- 3-(3-Hydroxyphenyl)propanoic acid => 3-(2,3-Dihydroxyphenyl)propanoate. 3-(3-Hydroxyphenyl)propanoic acid + Oxygen + NADH + H+ <=> 3-(2,3-Dihydroxyphenyl)propanoate + H2O + NAD+ (R06786, EC 1.14.13.127). Catalysed by 3-(3-hydroxy-phenyl)propionate hydroxylase: AA958_26575.
- Phenylpropanoate => cis-3-(Carboxy-ethyl)-3,5-cyclo-hexadiene-1,2-diol. Phenylpropanoate + Oxygen + NADH + H+ <=> cis-3-(Carboxy-ethyl)-3,5-cyclo-hexadiene-1,2-diol + NAD+ (R06782, EC 1.14.12.19). Catalysed by 3-phenylpropionate/trans-cinnamate dioxygenase ferredoxin reductase component: AA958_06635, AA958_08940; 3-phenylpropionate/trans-cinnamate dioxygenase ferredoxin component: AA958_05580, AA958_14035.
- Phenylacetyl-CoA => Phenylacetic acid. Phenylacetyl-CoA + H2O <=> Phenylacetic acid + CoA (R09840, EC 3.1.2.-). Catalysed by acyl-CoA thioesterase: AA958_12235.
- Phenylpyruvate <=> L-Phenylalanine. L-Phenylalanine + 2-Oxoglutarate <=> Phenylpyruvate + L-Glutamate (R00694, EC 2.6.1.1, 2.6.1.9). Catalysed by aspartate aminotransferase: AA958_21005; histidinol-phosphate aminotransferase: AA958_05400, AA958_06390, AA958_15940.
- Phenylpyruvate => 2-Hydroxyphenylacetate. Phenylpyruvate + Oxygen <=> 2-Hydroxyphenylacetate + CO2 (R01372, EC 1.13.11.27). Catalysed by 4-hydroxyphenylpyruvate dioxygenase: AA958_10820.
- 2-Phenylacetamide => Phenylacetic acid. 2-Phenylacetamide + H2O <=> Phenylacetic acid + Ammonia (R02540, EC 3.5.1.4). Catalysed by amidase: AA958_04570.
- L-Phenylalanine => 2-Phenylacetamide. L-Phenylalanine + Oxygen <=> 2-Phenylacetamide + CO2 (R00698, EC 1.11.1.21). Catalysed by catalase-peroxidase: AA958_27515.
- L-Phenylalanine => Phenethylamine. L-Phenylalanine <=> Phenethylamine + CO2 (R00699, EC 4.1.1.28). Catalysed by aromatic-L-amino-acid/L-tryptophan decarboxylase: AA958_04320, AA958_07535.
- Phenethylamine <=> Phenylacetaldehyde. Phenethylamine + Oxygen + H2O <=> Phenylacetaldehyde + Ammonia + Hydrogen peroxide (R02613, EC 1.4.3.21, 1.4.3.4). Catalysed by monoamine oxidase: AA958_08685; primary-amine oxidase: AA958_06970.
- Phenylethyl alcohol <=> Phenylacetaldehyde. Phenylethyl alcohol + NAD+ <=> Phenylacetaldehyde + NADH + H+ (R02611, EC 1.1.1.90). Catalysed by aryl-alcohol dehydrogenase: AA958_00275.

Name of this pathway: Phenylalanine metabolism - Streptomyces sp. CNQ-509
KEGG pathway strc00360
Class: Metabolism > Amino acid metabolism
